Cardiolipin Biosynthesis CL(16:1(9Z)/16:1(9Z)/22:5(4Z,7Z,10Z,13Z,16Z)/20:4(5Z,8Z,11Z,14Z)) (SMP0093049, PW094070)

Organism: Rattus norvegicus
Category: Metabolite Pathway / Metabolic

Description
Cardiolipin (CL) is an important component of the inner mitochondrial membrane where it constitutes about 20% of the total lipid composition. It is essential for the optimal function of numerous enzymes that are involved in mitochondrial energy metabolism (Wikipedia). Cardiolipin biosynthesis occurs mainly in the mitochondria, but there also exists an alternative synthesis route for CDP-diacylglycerol that takes place in the endoplasmic reticulum. This second route may supplement this pathway. All membrane-localized enzymes are coloured dark green in the image. First, dihydroxyacetone phosphate (or glycerone phosphate) from glycolysis is used by the cytosolic enzyme glycerol-3-phosphate dehydrogenase [NAD(+)] to synthesize sn-glycerol 3-phosphate. Second, the mitochondrial outer membrane enzyme glycerol-3-phosphate acyltransferase esterifies an acyl-group to the sn-1 position of sn-glycerol 3-phosphate to form 1-acyl-sn-glycerol 3-phosphate (lysophosphatidic acid or LPA). Third, the enzyme 1-acyl-sn-glycerol-3-phosphate acyltransferase converts LPA into phosphatidic acid (PA or 1,2-diacyl-sn-glycerol 3-phosphate) by esterifying an acyl-group to the sn-2 position of the glycerol backbone. PA is then transferred to the inner mitochondrial membrane to continue cardiolipin synthesis. Fourth, magnesium-dependent phosphatidate cytidylyltransferase catalyzes the conversion of PA into CDP-diacylglycerol. Fifth, CDP-diacylglycerol--glycerol-3-phosphate 3-phosphatidyltransferase synthesizes phosphatidylglycerophosphate (PGP). Sixth, phosphatidylglycerophosphatase and protein-tyrosine phosphatase dephosphorylates PGP to form phosphatidylglycerol (PG). Last, cardiolipin synthase catalyzes the synthesis of cardiolipin by transferring a phosphatidyl group from a second CDP-diacylglycerol to PG. It requires a divalent metal cation cofactor.

Reactions and transport
1. NADH + Dihydroxyacetone phosphate + Hydrogen Ion => NAD + Glycerol 3-phosphate; catalysed by Glycerol-3-phosphate dehydrogenase [NAD(+)], cytoplasmic (Gpd1l)
2. Palmitoleyl-CoA + Glycerol 3-phosphate => Coenzyme A + LPA(16:1(9Z)/0:0); catalysed by Glycerol-3-phosphate acyltransferase 2, mitochondrial (Gpat2)
3. LPA(16:1(9Z)/0:0) + Palmitoleyl-CoA => Coenzyme A + PA(16:1(9Z)/16:1(9Z)); catalysed by 1-acylglycerol-3-phosphate O-acyltransferase 1
4. Transport: PA(16:1(9Z)/16:1(9Z)) [Mitochondrial Outer Membrane] => PA(16:1(9Z)/16:1(9Z)) [Mitochondrial Inner Membrane]
5. Cytidine triphosphate + PA(16:1(9Z)/16:1(9Z)) => CDP-DG(16:1(9Z)/16:1(9Z)) + Pyrophosphate; catalysed by Phosphatidate cytidylyltransferase (Cds2); EC 2.7.7.41
6. CDP-DG(16:1(9Z)/16:1(9Z)) + Glycerol 3-phosphate => Cytidine monophosphate + PGP(16:1(9Z)/16:1(9Z)); catalysed by CDP-diacylglycerol--glycerol-3-phosphate 3-phosphatidyltransferase (Pgs1); EC 2.7.8.5
7. PGP(16:1(9Z)/16:1(9Z)) + Water => PG(16:1(9Z)/16:1(9Z)) + Phosphate; catalysed by Phosphatidylglycerophosphatase and protein-tyrosine phosphatase 1 (Ptpmt1)
8. CDP-DG(22:5(4Z,7Z,10Z,13Z,16Z)/20:4(5Z,8Z,11Z,14Z)) + PG(16:1(9Z)/16:1(9Z)) => Cytidine monophosphate + CL(16:1(9Z)/16:1(9Z)/22:5(4Z,7Z,10Z,13Z,16Z)/20:4(5Z,8Z,11Z,14Z)); catalysed by Cardiolipin synthase (CMP-forming) (Crls1)

Linked pathways
Glycolysis via Dihydroxyacetone phosphate

Proteins
Phosphatidate cytidylyltransferase (Cds2, G3V8W2); Phosphatidylglycerophosphatase and protein-tyrosine phosphatase 1 (Ptpmt1, G3V7B6); CDP-diacylglycerol--glycerol-3-phosphate 3-phosphatidyltransferase (Pgs1, D4A5W8); Cardiolipin synthase (CMP-forming) (Crls1, Q5U2V5); Glycerol-3-phosphate dehydrogenase [NAD(+)] (Gpd1l, D3ZAP9); Glycerol-3-phosphate acyltransferase 2, mitochondrial (Gpat2, D3ZI76); 1-acylglycerol-3-phosphate O-acyltransferase 1

Metabolites
CDP-DG(16:1(9Z)/16:1(9Z)); CDP-DG(22:5(4Z,7Z,10Z,13Z,16Z)/20:4(5Z,8Z,11Z,14Z)); CL(16:1(9Z)/16:1(9Z)/22:5(4Z,7Z,10Z,13Z,16Z)/20:4(5Z,8Z,11Z,14Z)); Coenzyme A; Cytidine monophosphate; Cytidine triphosphate; Dihydroxyacetone phosphate; Glycerol 3-phosphate; Hydrogen Ion; LPA(16:1(9Z)/0:0); NAD; NADH; PA(16:1(9Z)/16:1(9Z)); PG(16:1(9Z)/16:1(9Z)); PGP(16:1(9Z)/16:1(9Z)); Palmitoleyl-CoA; Phosphate; Pyrophosphate; Water

References
PMID 15057822, PMID 22673903, PMID 15489334, PMID 15632090